Vitamin B6 metabolism in an organism or community that the file does not name
Subsystem of 2014_5_15_model (marichards/methanococcus), a genome-scale metabolic model of an organism or community that the file does not name. It holds 3 reactions and 3 genes.
The model file names no subsystems; reactions are grouped by the subsystem or pathway that their identifiers have in BiGG, VMH, KEGG or MetaCyc, so a group may be only a fragment of its pathway.

- H2O + 4-Phosphonooxy-threonine => H + Phosphate + 4-Hydroxy-L-threonine in the cytosol. O-Phospho-4-hydroxy-L-threonine phospho-lyase (adding water) (EC 4.2.3.1), encoded by mmp0135.
- L-Glutamine + Glyceraldehyde3-phosphate + D-Ribulose5-phosphate => 2 H + 3 H2O + Phosphate + L-Glutamate + Pyridoxal_phosphate in the cytosol. rxn05144, encoded by mmp103 or mmp1656.
- H + 2-Amino-3-oxo-4-phosphonooxybutyrate => CO2 + 3-Amino-2-oxopropyl_phosphate in the cytosol. rxn05116, no gene assigned.